AGORA2 Enterococcus faecium TX0082: Xenobiotics metabolism
Organism: Enterococcus faecium TX0082
36 reactions and 37 genes.

1. alcophosphamide:NAD+ oxidoreductase (APOR)
   Aldophosphamide + proton + Nicotinamide adenine dinucleotide - reduced ⇌ Alcophosphamide + Nicotinamide adenine dinucleotide  (cytosol)
   Genes: E6A31_RS02965 or E6A31_RS07060 or E6A31_RS07065 or HMPREF9522_RS04505 or E6A31_RS13330 or WP_002287572.1 or HMPREF9522_RS06905

2. 2-carboxybenzaldehyde dehydrogenase (CBZALDDH)
   Water + Nicotinamide adenine dinucleotide + o-Formylbenzoic acid ⇌ 2 proton + Nicotinamide adenine dinucleotide - reduced + Phthalate  (cytosol)
   Genes: E6A31_RS02070 or HMPREF9522_RS05260

3. 2-chloro-2,5-dihydro-5-oxofuran-2-acetate lyase (CDHOFAL)
   proton + 2,3,5-Trichloro-cis,cis-muconate ⇌ Hydrochloric Acid + 2,5-Dichloro-carboxymethylenebut-2-en-4-olide  (cytosol)
   Genes: E6A31_RS06445

4. 3-Chloro-cis,cis-muconate cycloisomerisation (CLMCI)
   3-Chloro-cis,cis-muconate + proton ⇌ Hydrochloric Acid + 4-Carboxymethylenebut-2-en-4-olide  (cytosol)
   Genes: E6A31_RS06445

5. 2,5-Dichloro-cis,cis-muconate synthase (DCMS)
   Hydrochloric Acid + trans-2-Chlorodienelactone ⇌ 2,5-Dichloro-cis,cis-muconate + proton  (cytosol)
   Genes: E6A31_RS06445

6. Dichloromethane chloride-lyase (chloride-hydrolysing) (DCMTHCL)
   Dichloromethane + Water ⇌ 2 Hydrochloric Acid + formaldehyde  (cytosol)
   Genes: E6A31_RS11670 or HMPREF9522_RS07940

7. formaldehyde:NAD+ oxidoreductase (mycothiol-formylating) (FALDOR)
   formaldehyde + Mycothiol + Nicotinamide adenine dinucleotide ⇌ proton + Nicotinamide adenine dinucleotide - reduced + S-Formylmycothiol  (cytosol)
   Genes: E6A31_RS02070 or HMPREF9522_RS05260

8. cis-3-Chloro-2-propene-1-ol:NAD+ oxidoreductase (CLPOR)
   cis-3-Chloro-2-propene-1-ol + Nicotinamide adenine dinucleotide ⇌ cis-3-Chloroallyl aldehyde + proton + Nicotinamide adenine dinucleotide - reduced  (cytosol)
   Genes: HMPREF9522_RS04505 or WP_002287572.1 or E6A31_RS13330 or E6A31_RS02965 or E6A31_RS07065 or E6A31_RS07060 or HMPREF9522_RS06905

9. Cyromazine hydrolase (CMZNH)
   Cyclopropylmelamine + Water + proton ⇌ N-Cyclopropylammeline + Ammonium  (cytosol)
   Genes: HMPREF9522_RS13165

10. N-Cyclopropylammeline Hydrolase (CPAMLNH)
   N-Cyclopropylammeline + Water + proton ⇌ N-Cyclopropylammelide + Ammonium  (cytosol)
   Genes: HMPREF9522_RS13165

11. N-Cyclopropylammelide Hydrolase (CPALDH)
   N-Cyclopropylammelide + Water + proton ⇌ Cyanuric acid + Cyclopropylamine  (cytosol)
   Genes: HMPREF9522_RS13165

12. 2,3-Dihydroxybenzoate carboxy-lyase (DHBCL)
   2,3-Dihydroxybenzoate ⇌ Catechol + Carbon dioxide  (cytosol)
   Genes: budA

13. 5,6-dihydro-5-fluorouracil amidohydrolase (DHFUAH)
   5,6-Dihydro-5-fluorouracil + Water ⇌ alpha-Fluoro-beta-ureidopropionic acid + proton  (cytosol)
   Genes: HMPREF9522_RS14830

14. 5-deoxy-5-fluorocytidine aminohydrolase (DOFCAH)
   5-Deoxy-5-fluorocytidine + Water + proton ⇌ 5-Deoxy-5-fluorouridine + Ammonium  (cytosol)
   Genes: HMPREF9522_RS15365

15. N-Formimino-L-aspartate hydroxylase (FASPH)
   N-Formimino-L-aspartate ⇌ Water + Imidazolone acetate  (cytosol)
   Genes: HMPREF9522_RS16205

16. 5-fluoromuconolactone lyase (decyclizing) (FMLL)
   2-Fluoro-cis,cis-muconate + proton ⇌ 5-Fluoromuconolactone  (cytosol)
   Genes: E6A31_RS06445

17. 5-fluorouridine monophosphate:diphosphate phospho-alpha-D-ribosyl-transferase (FUMNPRT)
   5-Fluorouracil + proton + 5-Phospho-alpha-D-ribose 1-diphosphate ⇌ 5-Fluorouridine monophosphate + Diphosphate  (cytosol)
   Genes: WP_002299428.1 or HMPREF9522_RS05460 or WP_002288013.1

18. (1-Hydroxycyclohexan-1-yl)acetyl-CoA cyclohexanone-lyase (HCHACHL)
   (1-Hydroxycyclohexan-1-yl)acetyl-CoA ⇌ Acetyl-CoA + Cyclohexanone + proton  (cytosol)
   Genes: HMPREF9522_RS08220

19. 2-Hydroxy-cyclohexan-1-one amidohydrolase (HCHAH)
   epsilon-Caprolactam + Water ⇌ 6-Aminohexanoate  (cytosol)
   Genes: HMPREF9522_RS16205

20. Trichloroethanol:NAD+ Oxidoreductase (HMR_7038), EC 1.1.1.1
   Chloral Hydrate + proton + Nicotinamide adenine dinucleotide - reduced → Trichloroethanol + Water + Nicotinamide adenine dinucleotide  (cytosol)
   Genes: E6A31_RS02965 or E6A31_RS07060 or E6A31_RS07065 or HMPREF9522_RS04505 or WP_002287572.1 or E6A31_RS13330 or HMPREF9522_RS06905

21. 4-Hydroxymethylsalicylaldehyde: NAD+ Oxidoreductase (HMSALDOR)
   2-Hydroxy-4-hydroxymethyl-benzaldehyde + Water + Nicotinamide adenine dinucleotide ⇌ 4-Hydroxymethylsalicylate + 2 proton + Nicotinamide adenine dinucleotide - reduced  (cytosol)
   Genes: E6A31_RS02070 or HMPREF9522_RS05260

22. 1-Hydroxy-2-naphthaldehyde: NAD+ Oxidoreductase (HNALDOR)
   1-Hydroxy-2-naphthaldehyde + Water + Nicotinamide adenine dinucleotide ⇌ 1-Hydroxy-2-naphthoate + 2 proton + Nicotinamide adenine dinucleotide - reduced  (cytosol)
   Genes: E6A31_RS02070 or HMPREF9522_RS05260

23. 4-hydroxy-5-phenyltetrahydro-1,3-oxazin-2-one:NAD+ oxidoreductase (HPTHOOR)
   4-Hydroxy-5-phenyltetrahydro-1,3-oxazin-2-one + Nicotinamide adenine dinucleotide ⇌ 5-Phenyl-1,3-oxazinane-2,4-dione + proton + Nicotinamide adenine dinucleotide - reduced  (cytosol)
   Genes: HMPREF9522_RS06905 or E6A31_RS07060 or E6A31_RS07065 or E6A31_RS02965 or E6A31_RS13330 or WP_002287572.1 or HMPREF9522_RS04505

24. ATP:5-methyldeoxycytidine-5-phosphate phosphotransferase (MDOCPPT)
   ATP + Deoxy-5-methylcytidylate ⇌ 5-Methyldeoxycytidine diphosphate + ADP  (cytosol)
   Genes: pyrH

25. 3-Methylsalicylaldehyde: NAD+ Oxidoreductase (MSALDOR)
   Water + 2-Hydroxy-3-methylbenzaldehyde + Nicotinamide adenine dinucleotide ⇌ 3-Methylsalicylate + 2 proton + Nicotinamide adenine dinucleotide - reduced  (cytosol)
   Genes: HMPREF9522_RS05260 or E6A31_RS02070

26. 1-Naphthaldehyde: NAD+ Oxidoreductase (NPTHALDOR)
   1-Naphthaldehyde + Water + Nicotinamide adenine dinucleotide ⇌ alpha-Naphthoic acid + 2 proton + Nicotinamide adenine dinucleotide - reduced  (cytosol)
   Genes: HMPREF9522_RS05260 or E6A31_RS02070

27. 2-Naphthaldehyde: NAD+ Oxidoreductase (NPTHLTOR)
   2-Naphthaldehyde + Water + Nicotinamide adenine dinucleotide ⇌ beta-Naphthoic acid + 2 proton + Nicotinamide adenine dinucleotide - reduced  (cytosol)
   Genes: HMPREF9522_RS05260 or E6A31_RS02070

28. Penicillin hydrolase (PCNH)
   Water + Penicillin ⇌ proton + Penicilloic acid  (cytosol)
   Genes: HMPREF9522_RS14830

29. Penicillin G Hydrolase (PNCLNH)
   Water + Penicillin G → Benzylpenicilloic acid + proton  (cytosol)
   Genes: HMPREF9522_RS14830

30. Paraoxon Hydrolase (POXNH)
   Water + Paraoxon ⇌ 4-nitrophenolate + Diethylphosphoric acid + proton  (cytosol)
   Genes: HMPREF9522_RS03765 or HMPREF9522_RS03760 or WP_002288430.1

31. Parathion Hydrolase (PTHNH)
   Water + Parathion ⇌ 4-nitrophenolate + Diethylthiophosphoric acid + proton  (cytosol)
   Genes: WP_002288430.1 or HMPREF9522_RS03765 or HMPREF9522_RS03760

32. 2-phenyl-1,3-propanediol monocarbamate:NAD+ oxidoreductase (PPDMCOR)
   2-Phenyl-1,3-propanediol monocarbamate + Nicotinamide adenine dinucleotide ⇌ 3-Carbamoyl-2-phenylpropionaldehyde + proton + Nicotinamide adenine dinucleotide - reduced  (cytosol)
   Genes: HMPREF9522_RS06905 or E6A31_RS07060 or E6A31_RS07065 or E6A31_RS02965 or WP_002287572.1 or E6A31_RS13330 or HMPREF9522_RS04505

33. ATP:streptomycin 6-phosphotransferase (SMCNPT)
   ATP + Streptomycin ⇌ ADP + Streptomycin 6-phosphate  (cytosol)
   Genes: HMPREF9522_RS07085 or HMPREF9522_RS08635 or HMPREF9522_RS07015 or E6A31_RS01965 or WP_002322895.1

34. trans-3-Chloro-2-propene-1-ol:NAD+ oxidoreductase (TCLPOR)
   Nicotinamide adenine dinucleotide + trans-3-Chloro-2-propene-1-ol ⇌ proton + Nicotinamide adenine dinucleotide - reduced + trans-3-Chloroallyl aldehyde  (cytosol)
   Genes: HMPREF9522_RS06905 or E6A31_RS07060 or E6A31_RS07065 or E6A31_RS02965 or E6A31_RS13330 or WP_002287572.1 or HMPREF9522_RS04505

35. 6-thioinosine 5-monophosphate:NAD+ oxidoreductase (TIMNPOR)
   6-Thioinosine 5-monophosphate + Water + Nicotinamide adenine dinucleotide ⇌ 6-Thioxanthine 5-monophosphate + proton + Nicotinamide adenine dinucleotide - reduced  (cytosol)
   Genes: guaB

36. ATP:viomycin O-phosphotransferase (VMCNPT)
   ATP + Viomycin ⇌ ADP + proton + O-Phosphoviomycin  (cytosol)
   Genes: E6A31_RS02605 or E6A31_RS07250 or HMPREF9522_RS10295 or WP_002294549.1 or E6A31_RS04595 or E6A31_RS07520

Genes: E6A31_RS02965, E6A31_RS07060, E6A31_RS07065, HMPREF9522_RS04505, E6A31_RS13330, WP_002287572.1, HMPREF9522_RS06905, E6A31_RS02070, HMPREF9522_RS05260, E6A31_RS06445, HMPREF9522_RS13165, E6A31_RS11670, HMPREF9522_RS07940, budA, HMPREF9522_RS14830, HMPREF9522_RS15365, HMPREF9522_RS16205, WP_002299428.1, HMPREF9522_RS05460, WP_002288013.1, HMPREF9522_RS08220, pyrH, HMPREF9522_RS03765, HMPREF9522_RS03760, WP_002288430.1, HMPREF9522_RS07085, HMPREF9522_RS08635, HMPREF9522_RS07015, E6A31_RS01965, WP_002322895.1, guaB, E6A31_RS02605, E6A31_RS07250, HMPREF9522_RS10295, WP_002294549.1, E6A31_RS04595, E6A31_RS07520